One subsystem of AGORA2 Salmonella enterica subsp enterica serovar Enteritidis str 2010K 0669, a genome-scale metabolic model of Salmonella enterica subsp enterica serovar Enteritidis str 2010K 0669, version 2.01: 24 reactions and 33 genes.

- Aminoacetaldehyde + H2O + NAD+ <-> Glycine + 2 H+ + NADH in the cytosol. aldehyde dehydrogenase (aminoacetaldehyde, nad[c]) (EC 1.2.1.3), encoded by YQY_RS0110020.
- CO2 + NADH + Succinyl-CoA -> 2-Oxoglutarate + CoA + NAD+ in the cytosol. 2-Oxogluterate synthase (EC 1.2.4.2, 1.8.1.4, 2.3.1.61), encoded by YQY_RS0106665 or YQY_RS0106660.
- D-Glyceraldehyde + H+ + NADH <-> Glycerol + NAD+ in the cytosol. alcohol dehydrogenase (glycerol) (EC 1.1.1.1), encoded by YQY_RS0110605 or YQY_RS0100550 or YQY_RS0104135.
- H2O + (S)-lactaldehyde + NAD+ -> 2 H+ + L-lactate + NADH in the cytosol. Lactaldehyde Dehydrogenase (EC 1.2.1.22), encoded by YQY_RS0114595 or YQY_RS0119195.
- 2 Ferricytochrome c + L-lactate -> 2 Ferrocytochrome C + 2 H+ + Pyruvate in the cytosol. L-Lactate dehydrogenase, irreversible, encoded by YQY_RS0120170.
- D-lactate + NAD+ <-> H+ + NADH + Pyruvate in the cytosol. D-Lactate Dehydrogenase (EC 1.1.1.28), encoded by YQY_RS0115650 or YQY_RS0103695.
- CoA + Pyruvate -> Acetyl-CoA + Formate in the cytosol. pyruvate formate lyase (EC 2.3.1.54), encoded by (YQY_RS0102710 or YQY_RS0103180 or YQY_RS0118815 or YQY_RS0118635) or (YQY_RS0118810 or YQY_RS0102725 or YQY_RS0103175).
- Acetaldehyde + CoA + NAD+ <-> Acetyl-CoA + H+ + NADH in the cytosol. acetaldehyde dehydrogenase (acetylating) (EC 1.2.1.10), encoded by YQY_RS0100550 or YQY_RS0113145.
- Acetyl-CoA + Carboxybiotin-carboxyl-carrier protein -> Holocarboxylase (biotin covalent bound to Lys residue of apoC) + Malonyl-CoA in the cytosol. Acetyl-CoA:carbon-dioxide ligase (ADP-forming) (EC 6.4.1.2), encoded by YQY_RS0116110 and YQY_RS0112605.
- Acetyl-CoA + CO2 + Reduced ferredoxin <-> CoA + Oxidized ferredoxin + H+ + Pyruvate in the cytosol. Pyruvate-flavodoxin oxidoreductase (EC 1.2.7.-) (EC 1.2.7.1), encoded by YQY_RS0103675.
- H2O + Pyruvate + Ubiquinone-8 -> Acetate + CO2 + Ubiquinol-8 in the cytosol. pyruvate oxidase (EC 1.2.2.2), encoded by YQY_RS0102900.
- Acetate + ATP <-> Acetyl phosphate + ADP in the cytosol. acetate kinase (EC 2.7.2.1), encoded by YQY_RS0112450 or YQY_RS0118630.
- Acetyl phosphate + H2O -> Acetate + H+ + phosphate in the cytosol. acylphosphatase (2) (EC 3.6.1.7), encoded by YQY_RS0102360.
- Acetyl-CoA + phosphate <-> Acetyl phosphate + CoA in the cytosol. phosphotransacetylase (EC 2.3.1.8), encoded by YQY_RS0112455.
- H+ + Pyruvate -> Acetaldehyde + CO2 in the cytosol. pyruvate decarboxylase (EC 4.1.1.1), encoded by YQY_RS0112845.
- L-lactate + Ubiquinone-8 -> Pyruvate + Ubiquinol-8 in the cytosol. L-Lactate dehydrogenase (ubiquinone) (EC 1.1.2.3), encoded by YQY_RS0120170.
- L-lactate + Menaquinone 8 -> Menaquinol 8 + Pyruvate in the cytosol. L-Lactate dehydrogenase (menaquinone) (EC 1.1.2.3), encoded by YQY_RS0120170.
- L-malate + NADP+ -> CO2 + NADPH + Pyruvate in the cytosol. Malic Enzyme (NADP) (EC 1.1.1.40), encoded by YQY_RS0113185.
- Dihydroxyacetone phosphate -> methylglyoxal + phosphate in the cytosol. Methylglyoxal Synthase (EC 4.2.3.3), encoded by YQY_RS0102395.
- Reduced glutathione + methylglyoxal -> (R)-S-lactoylglutathionate(1-) in the cytosol. Lactoylglutathione Lyase (EC 4.4.1.5), encoded by YQY_RS0104795.
- H2O + (R)-S-lactoylglutathionate(1-) -> Reduced glutathione + H+ + D-lactate in the cytosol. Hydroxyacylglutathione Hydrolase (EC 3.1.2.6), encoded by YQY_RS0108910.
- 2 Ferricytochrome c + D-lactate -> 2 Ferrocytochrome C + 2 H+ + Pyruvate in the cytosol. D-Lactate dehydrogenase irreversible (EC 1.1.2.4, 1.1.2.5), encoded by YQY_RS0115650 or YQY_RS0103695.
- D-lactate + Ubiquinone-8 -> Pyruvate + Ubiquinol-8 in the cytosol. D-lactate dehydrogenase (EC 1.1.2.4), encoded by YQY_RS0115650 or YQY_RS0103695.
- H+ + Oxaloacetate + phosphate <-> CO2 + H2O + Phosphoenolpyruvate in the cytosol. phosphoenolpyruvate carboxylase, reversible (EC 4.1.1.31), encoded by YQY_RS0118790.

Genes: YQY_RS0110020, YQY_RS0100550, YQY_RS0113145, YQY_RS0116110, YQY_RS0112605, YQY_RS0112450, YQY_RS0118630, YQY_RS0102360, YQY_RS0106665, YQY_RS0106660, YQY_RS0110605, YQY_RS0104135, YQY_RS0115650, YQY_RS0103695, YQY_RS0108910, YQY_RS0114595, YQY_RS0119195, YQY_RS0104795, YQY_RS0120170, YQY_RS0113185, YQY_RS0102395, YQY_RS0102710, YQY_RS0103180, YQY_RS0118815, YQY_RS0118635, YQY_RS0118810, YQY_RS0102725, YQY_RS0103175, YQY_RS0103675, YQY_RS0102900, YQY_RS0118790, YQY_RS0112455, YQY_RS0112845

Subsystem: Pyruvate metabolism